Generated by homology with MetaCyc database (JunGeng/Microbiota-D3): Entner-Doudoroff pathway II (non-phosphorylative)
Organism: Streptococcus anginosus C238
3 reactions and 3 genes.

reaction | equation | compartment | EC | gene rule | PMID
GKI-RXN: glycerate 2-kinase | ATP + (R)-glycerate -> 2-phospho-D-glycerate + ADP + H+ | system | 2.7.1.165 | WP_003035006.1 | -
2PGADEHYDRAT-RXN: enolase;phosphoglycerate enolase;phosphopyruvate hydratase | 2-phospho-D-glycerate <-> phosphoenolpyruvate + H2O | system | 4.2.1.11 | eno [WP_003029634.1] | -
PEPDEPHOS-RXN: pyruvate kinase | ADP + phosphoenolpyruvate + H+ -> ATP + pyruvate | system | 2.7.1.40 | WP_003037862.1 | -